NAD Metabolism in Enterococcus saccharolyticus subsp saccharolyticus ATCC 43076
Subsystem of EMBL GEMs Enterococcus saccharolyticus subsp saccharolyticus ATCC 43076, a genome-scale metabolic model of Enterococcus saccharolyticus subsp saccharolyticus ATCC 43076. It holds 4 reactions and 3 genes.
The model file names no subsystems; reactions are grouped by the subsystem or pathway that their identifiers have in BiGG, VMH, KEGG or MetaCyc, so a group may be only a fragment of its pathway.

reaction | equation | compartment | EC | gene rule | PMID
NMNHYD: Nicotinamide ribonucleotide phosphohydrolase | H2O + NMN -> Phosphate + N Ribosylnicotinamide C11H15N2O5 | cytosol | 3.1.3.5 | WP_016175818.1 | -
PNP: Purine nucleoside phosphorylase | Phosphate + N Ribosylnicotinamide C11H15N2O5 <-> H+ + Nicotinamide + Alpha-D-Ribose 1-phosphate | cytosol | 2.4.2.1 | WP_016176315.1 or WP_016176316.1 | -
NP1: Nucleotide phosphatase | H+ + Nicotinate + Alpha-D-Ribose 1-phosphate -> Phosphate + Nicotinate D-ribonucleoside | cytosol | 2.4.2.1 | - | -
NICRNS: Nicotinate D-ribonucleotide synthase (ATP) | ATP + Nicotinate D-ribonucleoside -> ADP + H+ + Nicotinate D-ribonucleotide | cytosol | 2.7.1.173 | WP_016175818.1 | -

Genes: WP_016175818.1, WP_016176315.1, WP_016176316.1